One subsystem of 2585118.3 (emmamglass/ProbioticsAndWomensHealth), a genome-scale metabolic model of Alistipes communis: 13 reactions and 15 genes.
The model file names no subsystems; reactions are grouped by the subsystem or pathway that their identifiers have in BiGG, VMH, KEGG or MetaCyc, so a group may be only a fragment of its pathway.
Gene identifiers with a prefix, such as acou:A5CBH24_14760, appear to be sequence matches in KEGG and can belong to other species.

1. Udp-2,3-Diacylglucosamine Pyrophosphatase, EC 3.6.1.54
   UDP-2,3-bis(3-hydroxytetradecanoyl)glucosamine + H2O -> Lipid X + 2 H+ + UMP  (cytosol)
   Genes: acou:A5CBH24_14760

2. Udp-2,3-Bis(3-Hydroxytetradecanoyl)Glucosamine:2,3-Bis-(3-Hydroxytetradecanoyl)-Alpha-D-Glucosaminyl-1-Phosphate 2,3-Bis(3-Hydroxytetradecanoyl)-Glucosaminyltransferase, EC 2.4.1.182
   UDP-2,3-bis(3-hydroxytetradecanoyl)glucosamine + Lipid X <-> Lipid A disaccharide + UDP  (cytosol)
   Genes: bacc:BRDCF_p905 or acou:A5CBH24_13400

3. Lipid-A 4'-Kinase, EC 2.7.1.130
   ATP + Lipid A disaccharide <-> ADP + H+ + Lipid IV(A)  (cytosol)
   Genes: acou:A5CBH24_26430

4. Cmp-3-Deoxy-D-Manno-Oct-2-Ulosonate:Lipid Iva 3-Deoxy-D-Manno-Oct-2-Ulosonate Transferase, EC 2.4.99.12
   Lipid IV(A) + CMP-KDO <-> KDO-lipid IV(A) + CMP + H+  (cytosol)
   Genes: acou:A5CBH24_02710 or hor:Hore_18890

5. Cmp-3-Deoxy-D-Manno-Oct-2-Ulosonate:(Kdo)-Lipid Iva 3-Deoxy-D-Manno-Oct-2-Ulosonate Transferase, EC 2.4.99.13
   CMP-KDO + KDO-lipid IV(A) <-> kdo2-lipid iva + CMP + H+  (cytosol)
   Genes: acou:A5CBH24_02710 or hor:Hore_18890

6. LAUROYLACYLTRAN-RXN, EC 2.3.1.-, 2.3.1.241
   kdo2-lipid iva + Dodecanoyl-ACP <-> Lauroyl-KDO2-lipid IV(A) + ACP  (cytosol)
   Genes: acou:A5CBH24_20050

7. Endotoxin Synthesis (myristoyl transferase), EC 2.3.1.-
   kdo2-lipid a + ACP <-> Lauroyl-KDO2-lipid IV(A) + Myristoyl-ACP  (cytosol)
   Genes: btrh:F543_17070

8. (3R)-3-Hydroxymyristoyl-[Acyl-Carrier Protein]:Udp-3-O-[(3R)-3-Hydroxymyristoyl]-Alpha-D-Glucosamine N-Acetyltransferase, EC 2.3.1.191
   UDP-2,3-bis(3-hydroxytetradecanoyl)glucosamine + ACP <-> UDP-3-O-(beta-hydroxymyristoyl)-D-glucosamine + HMA  (cytosol)
   Genes: acou:A5CBH24_17020

9. LpxC deacetylase, EC 3.5.1.108
   UDP-3-O-(beta-hydroxymyristoyl)-N-acetylglucosamine + H2O <-> UDP-3-O-(beta-hydroxymyristoyl)-D-glucosamine + Acetate  (cytosol)
   Genes: acou:A5CBH24_17610

10. (R)-3-Hydroxytetradecanoly-[Acyl-Carrier-Protein]:Udp-N-Acetyl-Glucosamine 3-O-(3-Hydroxytetradecanoyl)Transferase, EC 2.3.1.129
   UDP-N-acetylglucosamine + H+ + HMA <-> UDP-3-O-(beta-hydroxymyristoyl)-N-acetylglucosamine + ACP  (cytosol)
   Genes: acou:A5CBH24_17620

11. 2-Dehydro-3-deoxy-D-octonate-8-phosphate, EC 2.5.1.55, 4.1.2.16
   D-Arabinose5-phosphate + H2O + Phosphoenolpyruvate -> 3-Deoxy-D-manno-octulosonate8-phosphate + Phosphate  (cytosol)
   Genes: acou:A5CBH24_01660

12. 3-Deoxy-Manno-Octulosonate-8-Phosphatase, EC 3.1.3.45
   H2O + 3-Deoxy-D-manno-octulosonate8-phosphate -> Phosphate + KDO  (cytosol)
   Genes: acou:A5CBH24_12990

13. CTP:3-deoxy-D-manno-octulosonate cytidylyltransferase, EC 2.7.7.38
   KDO + CTP -> CMP-KDO + PPi + H+  (cytosol)
   Genes: acou:A5CBH24_01650 or lyj:FKV23_08795

Subsystem: Lipopolysaccharide biosynthesis